# Pantothenate and CoA biosynthesis - Nocardioides sp. Arc9.136
KEGG pathway nocr00770
Organism: Nocardioides sp. Arc9.136 (Prokaryotes > Bacteria > Actinomycetota > Nocardioides)
The steps and any description are KEGG's general ones. This genome's genes are matched to them by orthology.
Only part of this genome's gene assignments is listed here.
Class: Metabolism > Metabolism of cofactors and vitamins

## Coenzyme A biosynthesis, pantothenate => CoA (module M00120, complete in this genome)
(1) Pantothenate => D-4'-Phosphopantothenate. ATP + Pantothenate <=> ADP + D-4'-Phosphopantothenate (R03018, EC 2.7.1.33). Catalysed by type I pantothenate kinase: coaA (OSR43_17545).
(2) D-4'-Phosphopantothenate => (R)-4'-Phosphopantothenoyl-L-cysteine. Reaction R04230 or R04231.
(3) (R)-4'-Phosphopantothenoyl-L-cysteine => Pantetheine 4'-phosphate. Reaction R03269.
(4) Pantetheine 4'-phosphate <=> Dephospho-CoA. ATP + Pantetheine 4'-phosphate <=> Diphosphate + Dephospho-CoA (R03035, EC 2.7.7.3). Catalysed by pantetheine-phosphate adenylyltransferase: coaD (OSR43_07180).
(5) Dephospho-CoA => CoA. ATP + Dephospho-CoA <=> ADP + CoA (R00130, EC 2.7.1.24). Catalysed by dephospho-CoA kinase: coaE (OSR43_08570).

## Pantothenate biosynthesis, valine/L-aspartate => pantothenate (module M00119, partly present)
(1) L-Valine <=> 3-Methyl-2-oxobutanoic acid. L-Valine + 2-Oxoglutarate <=> 3-Methyl-2-oxobutanoic acid + L-Glutamate (R01214, EC 2.6.1.42). Catalysed by branched-chain amino acid aminotransferase: OSR43_06905, OSR43_12505.
(2) 3-Methyl-2-oxobutanoic acid => 2-Dehydropantoate. 5,10-Methylenetetrahydrofolate + 3-Methyl-2-oxobutanoic acid + H2O <=> Tetrahydrofolate + 2-Dehydropantoate (R01226, EC 2.1.2.11). Catalysed by 3-methyl-2-oxobutanoate hydroxymethyltransferase: panB (OSR43_13590).
(3) 2-Dehydropantoate <=> (R)-Pantoate. Reaction R02472.
(4) New starting compound: L-Aspartate => beta-Alanine. Reaction R00489.
(5) (R)-Pantoate + beta-Alanine => Pantothenate. ATP + (R)-Pantoate + beta-Alanine <=> AMP + Diphosphate + Pantothenate (R02473, EC 6.3.2.1). Catalysed by pantoate--beta-alanine ligase: panC (OSR43_02715).

## Further reactions
- 3-Aminopropanal => beta-Alanine. 3-Aminopropanal + NAD+ + H2O <=> beta-Alanine + NADH + H+ (R00904, EC 1.2.1.3). Catalysed by aldehyde dehydrogenase (NAD+): OSR43_02455, OSR43_15415, OSR43_17390.
- CoA + Apo-[acyl-carrier protein] => Acyl-carrier protein + Adenosine 3',5'-bisphosphate. CoA + Apo-[acyl-carrier protein] <=> Adenosine 3',5'-bisphosphate + Acyl-carrier protein (R01625, EC 2.7.8.7). Catalysed by holo-[acyl-carrier protein] synthase: OSR43_17535.
- Pyruvate => (S)-2-Acetolactate. (S)-2-Acetolactate + CO2 <=> 2 Pyruvate (R00226, EC 2.2.1.6). Catalysed by acetolactate synthase I/II/III large subunit: OSR43_06810; acetolactate synthase I/III small subunit: ilvN (OSR43_06815).
- (S)-2-Acetolactate => (R)-2,3-Dihydroxy-3-methylbutanoate. (R)-2,3-Dihydroxy-3-methylbutanoate + NADP+ <=> (S)-2-Acetolactate + NADPH + H+ (R04439, EC 1.1.1.86). Catalysed by ketol-acid reductoisomerase: ilvC (OSR43_06820).
- (R)-2,3-Dihydroxy-3-methylbutanoate => 3-Methyl-2-oxobutanoic acid. (R)-2,3-Dihydroxy-3-methylbutanoate <=> 3-Methyl-2-oxobutanoic acid + H2O (R04441, EC 4.2.1.9). Catalysed by dihydroxy-acid dehydratase: ilvD (OSR43_06790).
- Pantetheine => Pantetheine 4'-phosphate. ATP + Pantetheine <=> ADP + Pantetheine 4'-phosphate (R02971, EC 2.7.1.33). Catalysed by type I pantothenate kinase: coaA.
- N-((R)-Pantothenoyl)-L-cysteine => (R)-4'-Phosphopantothenoyl-L-cysteine. ATP + N-((R)-Pantothenoyl)-L-cysteine <=> ADP + (R)-4'-Phosphopantothenoyl-L-cysteine (R04391, EC 2.7.1.33). Catalysed by type I pantothenate kinase: coaA.

## Modules complete in this genome
- Valine/isoleucine biosynthesis, pyruvate => valine / 2-oxobutanoate => isoleucine (M00019)
- Coenzyme A biosynthesis, pantothenate => CoA (M00120)
